L-isoleucine biosynthesis V in an organism or community that the file does not name
Subsystem of GCA_010669225.1 (dienerlab/2026_strain_course), a genome-scale metabolic model of an organism or community that the file does not name. It holds 3 reactions and 1 gene.

1. L-Leucine:2-oxoglutarate aminotransferase (rxn00806_c0), EC 2.6.1.42
   2-Oxoglutarate + L-Leucine <-> L-Glutamate + 4MOP  (cytosol)
   Genes: CP048627_1_601

2. L-Valine:2-oxoglutarate aminotransferase (rxn00903_c0), EC 2.6.1.42
   2-Oxoglutarate + L-Valine <-> L-Glutamate + 3-Methyl-2-oxobutanoate  (cytosol)
   Genes: CP048627_1_601

3. L-Isoleucine:2-oxoglutarate aminotransferase (rxn01575_c0), EC 2.6.1.42
   2-Oxoglutarate + L-Isoleucine <-> L-Glutamate + 3MOP  (cytosol)
   Genes: CP048627_1_601